Cardiolipin Biosynthesis CL(i-14:0/16:0/a-17:0/i-22:0) (SMP0315724)

Organism: Mus musculus
Category: Metabolite Pathway / Metabolic

Description:
Cardiolipin (CL) is an important component of the inner mitochondrial membrane where it constitutes about 20% of the total lipid composition. It is essential for the optimal function of numerous enzymes that are involved in mitochondrial energy metabolism (Wikipedia). Cardiolipin biosynthesis occurs mainly in the mitochondria, but there also exists an alternative synthesis route for CDP-diacylglycerol that takes place in the endoplasmic reticulum. This second route may supplement this pathway. All membrane-localized enzymes are coloured dark green in the image. First, dihydroxyacetone phosphate (or glycerone phosphate) from glycolysis is used by the cytosolic enzyme glycerol-3-phosphate dehydrogenase [NAD(+)] to synthesize sn-glycerol 3-phosphate. Second, the mitochondrial outer membrane enzyme glycerol-3-phosphate acyltransferase esterifies an acyl-group to the sn-1 position of sn-glycerol 3-phosphate to form 1-acyl-sn-glycerol 3-phosphate (lysophosphatidic acid or LPA). Third, the enzyme 1-acyl-sn-glycerol-3-phosphate acyltransferase converts LPA into phosphatidic acid (PA or 1,2-diacyl-sn-glycerol 3-phosphate) by esterifying an acyl-group to the sn-2 position of the glycerol backbone. PA is then transferred to the inner mitochondrial membrane to continue cardiolipin synthesis. Fourth, magnesium-dependent phosphatidate cytidylyltransferase catalyzes the conversion of PA into CDP-diacylglycerol. Fifth, CDP-diacylglycerol--glycerol-3-phosphate 3-phosphatidyltransferase synthesizes phosphatidylglycerophosphate (PGP). Sixth, phosphatidylglycerophosphatase and protein-tyrosine phosphatase dephosphorylates PGP to form phosphatidylglycerol (PG). Last, cardiolipin synthase catalyzes the synthesis of cardiolipin by transferring a phosphatidyl group from a second CDP-diacylglycerol to PG. It requires a divalent metal cation cofactor.

References:
PMID 3027100, PMID 3755721, PMID 3015943, PMID 1721057, PMID 16682971, PMID 16141072